One subsystem of AGORA 1.03 Lactobacillus sakei subsp. sakei 23K, a genome-scale metabolic model of Lactobacillus sakei subsp. sakei 23K: 9 reactions and 4 genes.

- (S)-2-Acetolactate + Thiamine diphosphate <-> Hydroxy ethyl Thiamin diphosphate + pyruvate in the cytosol. 2-Acetolactate pyruvate-lyase (carboxylating) (EC 2.2.1.6), encoded by 314315.21.peg.957.
- proton + pyruvate + Thiamine diphosphate -> carbon dioxide + Hydroxy ethyl Thiamin diphosphate in the cytosol. pyruvatethiamin diphosphate acetaldehydetransferase, encoded by 314315.21.peg.957 or (314315.21.peg.1058 and 314315.21.peg.1059).
- Water + L-leucine + Nicotinamide adenine dinucleotide <-> 4-methyl-2-oxopentanoate + proton + Nicotinamide adenine dinucleotide - reduced + Ammonium in the cytosol. L-leucine:NAD+ oxidoreductase(deaminating) (EC 1.4.1.9), no gene assigned.
- 4-methyl-2-oxopentanoate + Coenzyme A + Nicotinamide adenine dinucleotide <-> carbon dioxide + Isovaleryl-CoA + Nicotinamide adenine dinucleotide - reduced in the cytosol. 2-oxoisovalerate dehydrogenase (acylating; 4-methyl-2-oxopentaoate) (EC 1.2.1, 1.2.1.25), no gene assigned.
- S-Acetyldihydrolipoamide + Thiamine diphosphate -> Hydroxy ethyl Thiamin diphosphate + lipoamide in the cytosol. Lipoamide synthase, encoded by 314315.21.peg.1058 and 314315.21.peg.1059.
- Water + L-isoleucine + Nicotinamide adenine dinucleotide <-> 3-methyl-2-oxopentanoate + proton + Nicotinamide adenine dinucleotide - reduced + Ammonium in the cytosol. ile-L[c]:nad[c]+ oxidoreductase(deaminating), no gene assigned.
- 3-methyl-2-oxopentanoate + Coenzyme A + Nicotinamide adenine dinucleotide -> 2-methylbutanoyl-CoA(4-) + carbon dioxide + Nicotinamide adenine dinucleotide - reduced in the cytosol. 2-oxoisovalerate dehydrogenase (acylating; 3-methyl-2-oxopentanoate) (EC 1.2.1, 1.2.1.25), no gene assigned.
- 2-methylacetoacetyl-CoA(4-) + Coenzyme A -> Acetyl-CoA + Propanoyl-CoA in the cytosol. 2-Methylacetyl-CoA thiolase (EC 2.3.1.16, 2.3.1.9), encoded by 314315.21.peg.1455.
- 3-methyl-2-oxobutanoate + Coenzyme A + Nicotinamide adenine dinucleotide -> carbon dioxide + isobutyryl-CoA(4-) + Nicotinamide adenine dinucleotide - reduced in the cytosol. 2-oxoisovalerate dehydrogenase (acylating; 3-methyl-2-oxobutanoate) (EC 1.2.1.25), no gene assigned.

Genes: 314315.21.peg.957, 314315.21.peg.1058, 314315.21.peg.1059, 314315.21.peg.1455

Subsystem: Valine, leucine, and isoleucine metabolism